Path2Models BMID000000140505: Pantothenate and CoA biosynthesis
Organism: Escherichia coli (strain B / REL606)
23 reactions and 46 genes.
The model assigns no subsystems; reactions are grouped by the KEGG pathway of their KEGG reaction, so a group may be only a fragment of its pathway. Arrows are two-way because the pipeline did not curate directions.

- H(+) + 2 pyruvate ⇌ CO(2) + 2-acetyllactate in the intracellular. pyruvate:pyruvate acetaldehydetransferase (decarboxylating) (EC 2.2.1.6, 4.1.3.18), encoded by ECB_00079 or ECB_00080 or ECB_03554 or ECB_03555 or ECB_03646 or ECB_03647 or MetaCyc_GCQD_3789_MONOMER or MetaCyc_GCQD_3788_MONOMER or MetaCyc_GCQD_258_MONOMER or MetaCyc_GCQD_257_MONOMER or MetaCyc_GCQD_3886_MONOMER or MetaCyc_GCQD_3887_MONOMER. KEGG R00006, R00226.
- H(+) + 2-acetyllactate + NADPH ⇌ NADP(+) + 2,3-dihydroxy-3-methylbutanoate in the intracellular. 2,3-Dihydroxy-3-methylbutanoate:NADP+ oxidoreductase (isomerizing) (EC 1.1.1.86), encoded by ECB_03652 or MetaCyc_GCQD_3892_MONOMER. KEGG R03051, R04439.
- 2,3-dihydroxy-3-methylbutanoate ⇌ H2O + 3-methyl-2-oxobutanoate in the intracellular. 2,3-Dihydroxy-3-methylbutanoate hydro-lyase (EC 4.2.1.9), encoded by ECB_03649 or MetaCyc_GCQD_3889_MONOMER. KEGG R01209, R04441.
- 3-methyl-2-oxobutanoate + L-glutamate ⇌ L-valine zwitterion + 2-oxoglutarate in the intracellular. L-Valine:2-oxoglutarate aminotransferase (EC 2.6.1.42, 2.6.1.6), encoded by ECB_03648 or ECB_02215 or ECB_03424 or MetaCyc_GCQD_3888_MONOMER. KEGG R01214.
- (6R)-5,10-methylenetetrahydrofolate + H2O + 3-methyl-2-oxobutanoate ⇌ (6S)-5,6,7,8-tetrahydrofolate + 2-dehydropantoate in the intracellular. 5,10-Methylenetetrahydrofolate:3-methyl-2-oxobutanoate hydroxymethyltransferase (EC 2.1.2.11), encoded by ECB_00133 or MetaCyc_GCQD_311_MONOMER. KEGG R01226.
- H(+) + NADPH + 2-dehydropantoate ⇌ NADP(+) + (R)-pantoate in the intracellular. (R)-Pantoate:NADP+ 2-oxidoreductase (EC 1.1.1.169), encoded by ECB_00373 or MetaCyc_GCQD_559_MONOMER. KEGG R02472.
- H(+) + uracil + NADPH ⇌ NADP(+) + 5,6-dihydrouracil in the intracellular. 5,6-Dihydrouracil:NADP+ oxidoreductase (EC 1.3.1.1, 1.3.1.2), encoded by MetaCyc_GCQD_2935_MONOMER. KEGG R00978.
- H2O + 5,6-dihydrouracil ⇌ H(+) + N-carbamoyl-beta-alaninate in the intracellular. 5,6-Dihydrouracil amidohydrolase (EC 3.5.2.2), encoded by ECB_02706. KEGG R02269.
- H(+) + NADH(2-) + uracil ⇌ 5,6-dihydrouracil + NAD(+) in the intracellular. 5,6-Dihydrouracil:NAD+ oxidoreductase (EC 1.3.1.1), encoded by MetaCyc_GCQD_2283_MONOMER or MetaCyc_GCQD_2282_MONOMER. KEGG R00977.
- H(+) + diphosphate(3-) + AMP + (R)-pantothenate ⇌ beta-alanine zwitterion + ATP + (R)-pantoate in the intracellular. (R)-Pantoate:beta-alanine ligase (AMP-forming) (EC 6.3.2.1), encoded by ECB_00132 or MetaCyc_GCQD_310_MONOMER. KEGG R02473.
- H(+) + L-aspartate(1-) ⇌ CO(2) + beta-alanine zwitterion in the intracellular. L-aspartate 1-carboxy-lyase (beta-alanine-forming) (EC 4.1.1.11, 4.1.1.15), encoded by ECB_01451 or ECB_03365 or ECB_00130. KEGG R00489.
- H2O + (R)-pantothenate ⇌ beta-alanine zwitterion + (R)-pantoate in the intracellular. Pantothenate amidohydrolase (EC 3.5.1.22), encoded by ECB_00132. KEGG R02474.
- H(+) + N-[(R)-4-phosphonatopantothenoyl]-L-cysteinate ⇌ CO(2) + D-pantetheine 4'-phosphate in the intracellular. N-[(R)-4'-Phosphopantothenoyl]-L-cysteine carboxy-lyase (EC 4.1.1.36), encoded by ECB_03496 or MetaCyc_GCQD_3730_MONOMER. KEGG R03269.
- H(+) + D-pantetheine 4'-phosphate + ADP ⇌ pantetheine + ATP in the intracellular. ATP:pantothenate 4'-phosphotransferase (EC 2.7.1.33, 2.7.1.34), encoded by ECB_03855. KEGG R02971.
- H(+) + ATP + D-pantetheine 4'-phosphate ⇌ diphosphate(3-) + 3'-dephospho-CoA(2-) in the intracellular. ATP:pantetheine-4'-phosphate adenylyltransferase (EC 2.7.7.3), encoded by ECB_03491 or MetaCyc_GCQD_3725_MONOMER. KEGG R03035.
- H(+) + CoA + ADP ⇌ ATP + 3'-dephospho-CoA(2-) in the intracellular. ATP:dephospho-CoA 3'-phosphotransferase (EC 2.7.1.24), encoded by ECB_00103 or MetaCyc_GCQD_281_MONOMER. KEGG R00130.
- H2O + 3'-dephospho-CoA(2-) ⇌ 2 H(+) + AMP + D-pantetheine 4'-phosphate in the intracellular. Dephospho-CoA nucleotidohydrolase (EC 3.6.1.9), encoded by ECB_03491. KEGG R03036.
- H2O + holo-[acyl-carrier protein] ⇌ apo-[acyl-carrier protein] + D-pantetheine 4'-phosphate in the intracellular. [Acyl-carrier-protein] 4'-pantetheine-phosphohydrolase (EC 3.1.4.14), encoded by MetaCyc_GCQD_1567_MONOMER. KEGG R01623.
- CoA + apo-[acyl-carrier protein] ⇌ adenosine 3',5'-bisphosphate + holo-[acyl-carrier protein] in the intracellular. CoA:apo-[acyl-carrier-protein] pantetheinephosphotransferase (EC 2.7.8.-, 2.7.8.7), encoded by ECB_02457 or ECB_03324 or MetaCyc_GCQD_2670_MONOMER or MetaCyc_GCQD_3558_MONOMER. KEGG R01625.
- H(+) + diphosphate(3-) + AMP + N-[(R)-4-phosphonatopantothenoyl]-L-cysteinate ⇌ ATP + (R)-4'-phosphopantothenate + L-cysteine zwitterion in the intracellular. (R)-4'-Phosphopantothenate:L-cysteine ligase (EC 6.3.2.5), encoded by ECB_03496. KEGG R04230.
- (R)-4'-phosphopantothenate + L-cysteine zwitterion + CTP(3-) ⇌ H(+) + diphosphate(3-) + CMP + N-[(R)-4-phosphonatopantothenoyl]-L-cysteinate in the intracellular. (R)-4'-Phosphopantothenate:L-cysteine ligase (EC 6.3.2.5), encoded by ECB_03496 or MetaCyc_GCQD_3730_MONOMER. KEGG R04231.
- H(+) + N-[(R)-4-phosphonatopantothenoyl]-L-cysteinate + ADP ⇌ ATP + N-[(R)-pantothenoyl]-L-cysteinate in the intracellular. ATP:pantothenate 4'-phosphotransferase (EC 2.7.1.33), encoded by ECB_03855. KEGG R04391.
- H(+) + (R)-4'-phosphopantothenate + ADP ⇌ ATP + (R)-pantothenate in the intracellular. ATP:pantothenate 4'-phosphotransferase (EC 2.7.1.33), encoded by ECB_03855 or MetaCyc_GCQD_4108_MONOMER. KEGG R03018.